Exchange and demand reactions in Nocardia seriolae
Subsystem of KBase model GCF_001865855.1, a genome-scale metabolic model of Nocardia seriolae. It holds 104 reactions.

Boundary reactions, extracellular space, leaves the system: Gly-Gln; L-Serine; Amylotriose; BET; Gly-Cys; D-Alanine; GABA; D-Mannitol; Sulfoacetate; hexanesulfonate; Gly-Met; Taurine; Spermidine; Maltohexaose; L-Cysteate; gly-asp-L; N-Acetyl-D-glucosamine; Gly-Phe; Ornithine; Thyminose; Glycerol-3-phosphate; Isethionate; Sorbitol; Hg2+; Sucrose; Maltose; Nitrite; MOPS; Ala-His; Uracil; Ursin; Cys-Gly; H2S2O3; L-Glutamine; Ala-Gln; L-Valine; Cd2+; BIOT; L-alanylglycine; Ala-Leu; L-Glutamate; GLUM; L-Arabinose; Pb; Arsenate; CO2; L-Arginine; Gly-Tyr; ala-L-asp-L; Gly-Leu; methanesulfonate; ala-L-glu-L; L-Lysine; Nitrate; gly-glu-L; met-L-ala-L; L-Tyrosine; L-Tryptophan; Xylose; L-Leucine; D-Ribose; Arsenite; gly-pro-L; Glycerol; Putrescine; TRHL; L-Proline; ethanesulfonate; Glycine; Salicin; L-Isoleucine; Dulcose; D-Mannose; L-Phenylalanine; HYXN; D-Serine; butanesulfonate; Choline; Formate; ala-L-Thr-L; gly-asn-L; D-Fructose.

Boundary reactions, extracellular space, both ways: Fe2+; Ni2+; Ca2+; O2; H+; Sulfate; Mn2+; Cl-; fe3; K+; Co2+; Phosphate; Cu2+; Zn2+; Mg; D-Glucose; NH3; Na+; H2O.

Boundary reactions, cytosol, leaves the system: Biomass; glycogen(n-1); S-Adenosyl-4-methylthio-2-oxobutanoate.